# Degradation of flavonoids - Gordonia sp. JH63
KEGG pathway goj00946
Organism: Gordonia sp. JH63 (Prokaryotes > Bacteria > Actinomycetota > Gordonia)
Derived from the reference map by orthology, which does not show that the pathway is active here.
Class: Metabolism > Biosynthesis of other secondary metabolites

Flavonoids are polyphenolic compounds with the C6-C3-C6 skeleton structure. Natural flavonoids, including their O-glycoside and C-glycoside forms, are synthesized as plant secondary metabolites and thus ubiquitously found in foods of plant origin. Because of the potential health benefits of dietary flavonoids, there has been much interest in characterizing the involvement of gut microbiome and identifying key metabolites and their interactions. For example, equol metabolized from soy products is known to have estrogenic activity.

Reactions
Daidzin => Daidzein. Daidzin + H2O <=> Daidzein + beta-D-Glucose (R13051, EC 3.2.1.21). Catalysed by beta-glucosidase: GR168_03365; beta-glucosidase: GR168_06755.
Genistin => Genistein. Genistin + H2O <=> Genistein + beta-D-Glucose (R13052, EC 3.2.1.21). Catalysed by beta-glucosidase: GR168_03365; beta-glucosidase: GR168_06755.
Isoquercitrin => Quercetin. Isoquercitrin + H2O <=> Quercetin + beta-D-Glucose (R13065, EC 3.2.1.21). Catalysed by beta-glucosidase: GR168_03365; beta-glucosidase: GR168_06755.
Naringenin 7-O-beta-D-glucoside => Naringenin. Naringenin 7-O-beta-D-glucoside + H2O <=> Naringenin + beta-D-Glucose (R13081, EC 3.2.1.21). Catalysed by beta-glucosidase: GR168_03365; beta-glucosidase: GR168_06755.
